One subsystem of Staphylococcus_warneri (RamanLab/Metabolic-Modelling-of-the-ISS-Microbiome), a genome-scale metabolic model of Staphylococcus warneri: 3 reactions and 3 genes.
The model file names no subsystems; reactions are grouped by the subsystem or pathway that their identifiers have in BiGG, VMH, KEGG or MetaCyc, so a group may be only a fragment of its pathway.

- H2O + H+ + 2-Phenylacetamide <-> NH3 + PACT in the cytosol. 2-phenylacetamide amidohydrolase (EC 3.5.1.4), encoded by D3P10_RS04415. KEGG R02540; MetaNetX MNXR95813, MNXR141951.
- NAD + 4 H+ + (3S)-3-Hydroxyadipyl-CoA <-> NADH + 3-Oxoadipyl-CoA in the cytosol. (S)-3-hydroxyacyl-CoA:NAD+ oxidoreductase (EC 1.1.1.157, 1.1.1.35), encoded by D3P10_RS00690. Rhea 34854; KEGG R06941; MetaNetX MNXR100555.
- 2-Oxoglutarate + L-Phenylalanine <-> L-Glutamate + Phenylpyruvate in the cytosol. L-Phenylalanine:2-oxoglutarate aminotransferase (EC 2.6.1.9, 2.6.1.58, 2.6.1.5, 2.6.1.1, 2.6.1.57), encoded by hisC. Rhea 25155; KEGG R00694; MetaNetX MNXR138701, MNXR126234.

Genes: D3P10_RS04415, D3P10_RS00690, hisC

Subsystem: Phenylalanine metabolism